C_beijerinckii_13821 (DriesClose/Validation-PaRMMoSaHN): sulfoquinovose degradation VI
Organism: an organism or community that the file does not name
3 reactions and 5 genes.

1. sulfoquinovose isomerase (rxn48462_c0), EC 5.3.1.31
   6-deoxy-6-sulfo-D-glucopyranose <=> 6-deoxy-6-sulfo-D-fructofuranose  (cytosol)

2. sulfofructose kinase (rxn41748_c0), EC 2.7.1.184
   ATP + 6-deoxy-6-sulfo-D-fructofuranose => H+ + ADP + 6-deoxy-1-O-phosphonato-6-sulfonato-D-fructofuranose  (cytosol)
   Genes: EGBHEG_07870 or EGBHEG_08335 or EGBHEG_25865

3. sulfofructosephosphate aldolase (rxn42916_c0), EC 4.1.2.57
   6-deoxy-1-O-phosphonato-6-sulfonato-D-fructofuranose => Glycerone-phosphate + 2-Hydroxy-3-oxopropane-1-sulfonate  (cytosol)
   Genes: EGBHEG_00765 or EGBHEG_04750